Nostoc-punctiforme (paromita98/RECONSTRUCTION-OF-GENOME-SCALE-METABOLIC-MODEL): formaldehyde oxidation I
Organism: Nostoc punctiforme
8 reactions and 4 genes.

reaction | equation | compartment | EC | gene rule | PMID
D-glucose-6-phosphate aldose-ketose-isomerase | D-glucose-6-phosphate <-> D-fructose-6-phosphate | cytosol | 5.3.1.9 | NC_010628_1_4940007_4941527 | -
beta-D-Glucose 6-phosphate ketol-isomerase | beta-D-Glucose 6-phosphate <-> D-fructose-6-phosphate | cytosol | 5.3.1.9 | NC_010628_1_4940007_4941527 | -
D-glucose-6-phosphate:NADP+ 1-oxidoreductase | NADP + D-glucose-6-phosphate <-> H+ + NADPH + 6-phospho-D-glucono-1-5-lactone | cytosol | 1.1.1.49 | NC_010628_1_3679492_3680823 or NC_010628_1_4109505_4110836 or NC_010628_1_5058247_5059713 | -
6-Phospho-D-glucono-1,5-lactone lactonohydrolase | H2O + 6-phospho-D-glucono-1-5-lactone -> H+ + 6-Phospho-D-gluconate | cytosol | 3.1.1.31 | - | -
beta-D-Glucose-6-phosphate:NADP+ 1-oxoreductase | NADP + beta-D-Glucose 6-phosphate <-> H+ + NADPH + 6-phospho-D-glucono-1-5-lactone | cytosol | 1.1.1.49 | NC_010628_1_3679492_3680823 or NC_010628_1_4109505_4110836 or NC_010628_1_5058247_5059713 | -
D-glucose-6-phosphate:NADP+ 1-oxidoreductase | NADP + 6-O-phosphonato-alpha-D-glucopyranose <-> H+ + NADPH + 6-phospho-D-glucono-1-5-lactone | cytosol | 1.1.1.49 | NC_010628_1_3679492_3680823 or NC_010628_1_4109505_4110836 or NC_010628_1_5058247_5059713 | -
alpha-D-Glucose 6-phosphate ketol-isomerase | D-glucose-6-phosphate <-> beta-D-Glucose 6-phosphate | cytosol | 5.3.1.9 | NC_010628_1_4940007_4941527 | -
alpha-D-Glucose 6-phosphate ketol-isomerase | 6-O-phosphonato-alpha-D-glucopyranose <-> 6-O-phosphonato-beta-D-fructofuranose | cytosol | 5.3.1.9 | NC_010628_1_4940007_4941527 | -